A KEGG organism pathway
Organism: Kurthia sp. 11kri321 (Prokaryotes > Bacteria > Bacilli > Kurthia)
Genes are placed on KEGG's reference pathway by orthology. The organism may not use every step.

## Reaction sequence 1
1) Pyruvate => (S)-2-Acetolactate. (S)-2-Acetolactate + CO2 <=> 2 Pyruvate (R00226, EC 2.2.1.6). Catalysed by acetolactate synthase I/II/III large subunit: ilvB (ASO14_1589); acetolactate synthase I/III small subunit: ilvN (ASO14_1588).
2) (S)-2-Acetolactate <=> 3-Hydroxy-3-methyl-2-oxobutanoic acid (R05071, EC 1.1.1.86). Catalysed by ketol-acid reductoisomerase: ilvC (ASO14_1587).
3) 3-Hydroxy-3-methyl-2-oxobutanoic acid => (R)-2,3-Dihydroxy-3-methylbutanoate. (R)-2,3-Dihydroxy-3-methylbutanoate + NADP+ <=> 3-Hydroxy-3-methyl-2-oxobutanoic acid + NADPH + H+ (R04440, EC 1.1.1.86). Catalysed by ketol-acid reductoisomerase: ilvC.
Alternative to steps 2-3: (S)-2-Acetolactate => (R)-2,3-Dihydroxy-3-methylbutanoate. (R)-2,3-Dihydroxy-3-methylbutanoate + NADP+ <=> (S)-2-Acetolactate + NADPH + H+ (R04439, EC 1.1.1.86). Catalysed by ketol-acid reductoisomerase: ilvC.
4) (R)-2,3-Dihydroxy-3-methylbutanoate => 3-Methyl-2-oxobutanoic acid. (R)-2,3-Dihydroxy-3-methylbutanoate <=> 3-Methyl-2-oxobutanoic acid + H2O (R04441, EC 4.2.1.9). Catalysed by dihydroxy-acid dehydratase: ilvD (ASO14_1590).
5) 3-Methyl-2-oxobutanoic acid <=> L-Valine. L-Valine + 2-Oxoglutarate <=> 3-Methyl-2-oxobutanoic acid + L-Glutamate (R01214, EC 2.6.1.42). Catalysed by branched-chain amino acid aminotransferase: ilvE (ASO14_1591).
6) New starting compound: 2-Oxobutanoate => (S)-2-Aceto-2-hydroxybutanoate. Pyruvate + 2-Oxobutanoate <=> (S)-2-Aceto-2-hydroxybutanoate + CO2 (R08648, EC 2.2.1.6). Catalysed by acetolactate synthase I/II/III large subunit: ilvB; acetolactate synthase I/III small subunit: ilvN.
7) (S)-2-Aceto-2-hydroxybutanoate <=> (R)-3-Hydroxy-3-methyl-2-oxopentanoate (R05069, EC 1.1.1.86). Catalysed by ketol-acid reductoisomerase: ilvC.
8) (R)-3-Hydroxy-3-methyl-2-oxopentanoate => (R)-2,3-Dihydroxy-3-methylpentanoate. (R)-2,3-Dihydroxy-3-methylpentanoate + NADP+ <=> (R)-3-Hydroxy-3-methyl-2-oxopentanoate + NADPH + H+ (R05068, EC 1.1.1.86). Catalysed by ketol-acid reductoisomerase: ilvC.
9) (R)-2,3-Dihydroxy-3-methylpentanoate => (S)-3-Methyl-2-oxopentanoic acid. (R)-2,3-Dihydroxy-3-methylpentanoate <=> (S)-3-Methyl-2-oxopentanoic acid + H2O (R05070, EC 4.2.1.9). Catalysed by dihydroxy-acid dehydratase: ilvD.
10) (S)-3-Methyl-2-oxopentanoic acid <=> L-Isoleucine. L-Isoleucine + 2-Oxoglutarate <=> (S)-3-Methyl-2-oxopentanoic acid + L-Glutamate (R02199, EC 2.6.1.42). Catalysed by branched-chain amino acid aminotransferase: ilvE.

## Reaction sequence 2
1) L-Aspartate => 4-Phospho-L-aspartate. ATP + L-Aspartate <=> ADP + 4-Phospho-L-aspartate (R00480, EC 2.7.2.4). Catalysed by aspartate kinase: ASO14_1901, ASO14_938.
2) 4-Phospho-L-aspartate => L-Aspartate 4-semialdehyde. L-Aspartate 4-semialdehyde + Orthophosphate + NADP+ <=> 4-Phospho-L-aspartate + NADPH + H+ (R02291, EC 1.2.1.11). Catalysed by aspartate-semialdehyde dehydrogenase: asd (ASO14_2097).
3) L-Aspartate 4-semialdehyde => (2S,4S)-4-Hydroxy-2,3,4,5-tetrahydrodipicolinate. L-Aspartate 4-semialdehyde + Pyruvate <=> (2S,4S)-4-Hydroxy-2,3,4,5-tetrahydrodipicolinate + H2O (R10147, EC 4.3.3.7). Catalysed by 4-hydroxy-tetrahydrodipicolinate synthase: dapA (ASO14_2096).
4) (2S,4S)-4-Hydroxy-2,3,4,5-tetrahydrodipicolinate => 2,3,4,5-Tetrahydrodipicolinate. 2,3,4,5-Tetrahydrodipicolinate + NAD+ + H2O <=> (2S,4S)-4-Hydroxy-2,3,4,5-tetrahydrodipicolinate + NADH + H+ (R04198, EC 1.17.1.8). Catalysed by 4-hydroxy-tetrahydrodipicolinate reductase: dapB (ASO14_1966). Alternatively: 2,3,4,5-Tetrahydrodipicolinate + NADP+ + H2O <=> (2S,4S)-4-Hydroxy-2,3,4,5-tetrahydrodipicolinate + NADPH + H+ (R04199, EC 1.17.1.8). Catalysed by 4-hydroxy-tetrahydrodipicolinate reductase: dapB.
5) 2,3,4,5-Tetrahydrodipicolinate => N-Acetyl-L-2-amino-6-oxopimelate. 2,3,4,5-Tetrahydrodipicolinate + Acetyl-CoA + H2O <=> N-Acetyl-L-2-amino-6-oxopimelate + CoA (R04364, EC 2.3.1.89). Catalysed by tetrahydrodipicolinate N-acetyltransferase: dapD (ASO14_2294).
6) N-Acetyl-L-2-amino-6-oxopimelate => N6-Acetyl-LL-2,6-diaminoheptanedioate. N6-Acetyl-LL-2,6-diaminoheptanedioate + 2-Oxoglutarate <=> N-Acetyl-L-2-amino-6-oxopimelate + L-Glutamate (R04467, EC 2.6.1.-). Catalysed by aminotransferase: ASO14_2503.
7) N6-Acetyl-LL-2,6-diaminoheptanedioate => LL-2,6-Diaminoheptanedioate. N6-Acetyl-LL-2,6-diaminoheptanedioate + H2O <=> Acetate + LL-2,6-Diaminoheptanedioate (R02733, EC 3.5.1.47). Catalysed by N-acetyldiaminopimelate deacetylase: ASO14_2293.
8) LL-2,6-Diaminoheptanedioate <=> meso-2,6-Diaminoheptanedioate (R02735, EC 5.1.1.7). Catalysed by diaminopimelate epimerase: dapF (ASO14_1815).
9) meso-2,6-Diaminoheptanedioate => L-Lysine. meso-2,6-Diaminoheptanedioate <=> L-Lysine + CO2 (R00451, EC 4.1.1.20). Catalysed by diaminopimelate decarboxylase: lysA (ASO14_2022).

## Reaction sequence 3 (genes listed for only part of it)
1) L-Aspartate => 4-Phospho-L-aspartate. Reaction R00480 (ASO14_1901, ASO14_938), as in step 1 of reaction sequence 2.
2) 4-Phospho-L-aspartate => L-Aspartate 4-semialdehyde. Reaction R02291 (asd), as in step 2 of reaction sequence 2.
3) L-Aspartate 4-semialdehyde => L-Homoserine. L-Homoserine + NAD+ <=> L-Aspartate 4-semialdehyde + NADH + H+ (R01773, EC 1.1.1.3). Catalysed by homoserine dehydrogenase: ASO14_2683. Alternatively: L-Homoserine + NADP+ <=> L-Aspartate 4-semialdehyde + NADPH + H+ (R01775, EC 1.1.1.3). Catalysed by homoserine dehydrogenase: ASO14_2683.
4) L-Homoserine => O-Succinyl-L-homoserine. Succinyl-CoA + L-Homoserine <=> CoA + O-Succinyl-L-homoserine (R01777, EC 2.3.1.46). Catalysed by homoserine O-succinyltransferase/O-acetyltransferase: metA (ASO14_1687).
5) O-Succinyl-L-homoserine => L-Cystathionine. O-Succinyl-L-homoserine + L-Cysteine <=> L-Cystathionine + Succinate (R03260, EC 2.5.1.48). Catalysed by cystathionine gamma-synthase: ASO14_1836.
6) From the product of step 3: L-Homoserine => O-Phospho-L-homoserine. ATP + L-Homoserine <=> ADP + O-Phospho-L-homoserine (R01771, EC 2.7.1.39). Catalysed by homoserine kinase: thrB (ASO14_255).
7) O-Phospho-L-homoserine => L-Cystathionine. Reaction R13363. No gene is listed for this step.
8) L-Cystathionine => L-Homocysteine. L-Cystathionine + H2O <=> L-Homocysteine + Ammonia + Pyruvate (R01286, EC 4.4.1.13). Catalysed by cysteine-S-conjugate beta-lyase: metC (ASO14_1837); cysteine-S-conjugate beta-lyase: patB (ASO14_730).
9) L-Homocysteine => L-Methionine. 5-Methyltetrahydrofolate + L-Homocysteine <=> Tetrahydrofolate + L-Methionine (R00946, EC 2.1.1.13). Catalysed by 5-methyltetrahydrofolate--homocysteine methyltransferase: metH (ASO14_348); methionine synthase / methylenetetrahydrofolate reductase (NADH): ASO14_347. Alternatively: 5-Methyltetrahydropteroyltri-L-glutamate + L-Homocysteine <=> Tetrahydropteroyltri-L-glutamate + L-Methionine (R04405, EC 2.1.1.14). Catalysed by 5-methyltetrahydropteroyltriglutamate--homocysteine methyltransferase: metE (ASO14_1947).

## Reaction sequence 4
1) 5-Phospho-alpha-D-ribose 1-diphosphate => 1-(5-Phospho-D-ribosyl)-ATP. 1-(5-Phospho-D-ribosyl)-ATP + Diphosphate <=> ATP + 5-Phospho-alpha-D-ribose 1-diphosphate (R01071, EC 2.4.2.17). Catalysed by ATP phosphoribosyltransferase: hisG (ASO14_587); ATP phosphoribosyltransferase regulatory subunit: hisZ (ASO14_586).
2) 1-(5-Phospho-D-ribosyl)-ATP => Phosphoribosyl-AMP. 1-(5-Phospho-D-ribosyl)-ATP + H2O <=> Phosphoribosyl-AMP + Diphosphate (R04035, EC 3.6.1.31). Catalysed by phosphoribosyl-AMP cyclohydrolase / phosphoribosyl-ATP pyrophosphohydrolase: hisE (ASO14_593).
3) Phosphoribosyl-AMP => 5-(5-Phospho-D-ribosylaminoformimino)-1-(5-phosphoribosyl)-imidazole-4-carboxamide. Phosphoribosyl-AMP + H2O <=> 5-(5-Phospho-D-ribosylaminoformimino)-1-(5-phosphoribosyl)-imidazole-4-carboxamide (R04037, EC 3.5.4.19). Catalysed by phosphoribosyl-AMP cyclohydrolase / phosphoribosyl-ATP pyrophosphohydrolase: hisE.
4) 5-(5-Phospho-D-ribosylaminoformimino)-1-(5-phosphoribosyl)-imidazole-4-carboxamide <=> N-(5'-Phospho-D-1'-ribulosylformimino)-5-amino-1-(5''-phospho-D-ribosyl)-4-imidazolecarboxamide (R04640, EC 5.3.1.16). Catalysed by phosphoribosylformimino-5-aminoimidazole carboxamide ribotide isomerase: hisA (ASO14_591).
5) N-(5'-Phospho-D-1'-ribulosylformimino)-5-amino-1-(5''-phospho-D-ribosyl)-4-imidazolecarboxamide => D-erythro-1-(Imidazol-4-yl)glycerol 3-phosphate. N-(5'-Phospho-D-1'-ribulosylformimino)-5-amino-1-(5''-phospho-D-ribosyl)-4-imidazolecarboxamide + L-Glutamine <=> D-erythro-1-(Imidazol-4-yl)glycerol 3-phosphate + 1-(5'-Phosphoribosyl)-5-amino-4-imidazolecarboxamide + L-Glutamate (R04558, EC 4.3.2.10). Catalysed by imidazole glycerol-phosphate synthase subunit HisF: hisF (ASO14_592); imidazole glycerol-phosphate synthase subunit HisH: hisH (ASO14_590).
6) D-erythro-1-(Imidazol-4-yl)glycerol 3-phosphate => 3-(Imidazol-4-yl)-2-oxopropyl phosphate. D-erythro-1-(Imidazol-4-yl)glycerol 3-phosphate <=> 3-(Imidazol-4-yl)-2-oxopropyl phosphate + H2O (R03457, EC 4.2.1.19). Catalysed by imidazoleglycerol-phosphate dehydratase: ASO14_589.
7) 3-(Imidazol-4-yl)-2-oxopropyl phosphate => L-Histidinol phosphate. L-Histidinol phosphate + 2-Oxoglutarate <=> 3-(Imidazol-4-yl)-2-oxopropyl phosphate + L-Glutamate (R03243, EC 2.6.1.9). Catalysed by histidinol-phosphate aminotransferase: hisC (ASO14_1977).
8) L-Histidinol phosphate => L-Histidinol. L-Histidinol phosphate + H2O <=> L-Histidinol + Orthophosphate (R03013, EC 3.1.3.15). Catalysed by histidinol-phosphatase (PHP family): ASO14_865.
9) L-Histidinol => L-Histidinal. L-Histidinol + NAD+ <=> L-Histidinal + NADH + H+ (R03012, EC 1.1.1.23). Catalysed by histidinol dehydrogenase: hisD (ASO14_588).
10) L-Histidinal => L-Histidine. L-Histidinal + H2O + NAD+ <=> L-Histidine + NADH + H+ (R01163, EC 1.1.1.23). Catalysed by histidinol dehydrogenase: hisD.

## Reaction sequence 5
1) Phosphoenolpyruvate + D-Erythrose 4-phosphate => 2-Dehydro-3-deoxy-D-arabino-heptonate 7-phosphate. Phosphoenolpyruvate + D-Erythrose 4-phosphate + H2O <=> 2-Dehydro-3-deoxy-D-arabino-heptonate 7-phosphate + Orthophosphate (R01826, EC 2.5.1.54). Catalysed by 3-deoxy-7-phosphoheptulonate synthase / chorismate mutase: aroA (ASO14_848).
2) 2-Dehydro-3-deoxy-D-arabino-heptonate 7-phosphate => 3-Dehydroquinate. 2-Dehydro-3-deoxy-D-arabino-heptonate 7-phosphate <=> 3-Dehydroquinate + Orthophosphate (R03083, EC 4.2.3.4). Catalysed by 3-dehydroquinate synthase: aroB (ASO14_1979).
3) 3-Dehydroquinate => 3-Dehydroshikimate. 3-Dehydroquinate <=> 3-Dehydroshikimate + H2O (R03084, EC 4.2.1.10). Catalysed by 3-dehydroquinate dehydratase II: aroQ (ASO14_1263).
4) 3-Dehydroshikimate => Shikimate. Shikimate + NADP+ <=> 3-Dehydroshikimate + NADPH + H+ (R02413, EC 1.1.1.25). Catalysed by shikimate dehydrogenase: aroE (ASO14_1090).
5) Shikimate => Shikimate 3-phosphate. ATP + Shikimate <=> ADP + Shikimate 3-phosphate (R02412, EC 2.7.1.71). Catalysed by shikimate kinase: aroK (ASO14_1249).
6) Shikimate 3-phosphate => 5-O-(1-Carboxyvinyl)-3-phosphoshikimate. Phosphoenolpyruvate + Shikimate 3-phosphate <=> Orthophosphate + 5-O-(1-Carboxyvinyl)-3-phosphoshikimate (R03460, EC 2.5.1.19). Catalysed by 3-phosphoshikimate 1-carboxyvinyltransferase: aroA (ASO14_1975).
7) 5-O-(1-Carboxyvinyl)-3-phosphoshikimate => Chorismate. 5-O-(1-Carboxyvinyl)-3-phosphoshikimate <=> Chorismate + Orthophosphate (R01714, EC 4.2.3.5). Catalysed by chorismate synthase: aroC (ASO14_1980).

## Reaction sequence 6
1) Glycerone phosphate <=> D-Glyceraldehyde 3-phosphate. D-Glyceraldehyde 3-phosphate <=> Glycerone phosphate (R01015, EC 5.3.1.1). Catalysed by triosephosphate isomerase (TIM): tpiA (ASO14_611).
2) D-Glyceraldehyde 3-phosphate <=> 3-Phospho-D-glyceroyl phosphate. D-Glyceraldehyde 3-phosphate + Orthophosphate + NAD+ <=> 3-Phospho-D-glyceroyl phosphate + NADH + H+ (R01061, EC 1.2.1.12, 1.2.1.59). Catalysed by glyceraldehyde 3-phosphate dehydrogenase (phosphorylating): gap (ASO14_609); glyceraldehyde-3-phosphate dehydrogenase (NAD(P)+) (phosphorylating): gap (ASO14_898). Alternatively: D-Glyceraldehyde 3-phosphate + Orthophosphate + NADP+ <=> 3-Phospho-D-glyceroyl phosphate + NADPH + H+ (R01063, EC 1.2.1.59). Catalysed by glyceraldehyde-3-phosphate dehydrogenase (NAD(P)+) (phosphorylating): gap.
3) 3-Phospho-D-glyceroyl phosphate <=> 3-Phospho-D-glycerate. ATP + 3-Phospho-D-glycerate <=> ADP + 3-Phospho-D-glyceroyl phosphate (R01512, EC 2.7.2.3). Catalysed by phosphoglycerate kinase: ASO14_610.
4) 3-Phospho-D-glycerate <=> 2-Phospho-D-glycerate. 2-Phospho-D-glycerate <=> 3-Phospho-D-glycerate (R01518, EC 5.4.2.11, 5.4.2.12). Catalysed by 2,3-bisphosphoglycerate-dependent phosphoglycerate mutase: ASO14_185, ASO14_950; 2,3-bisphosphoglycerate-independent phosphoglycerate mutase: gpmI (ASO14_612).
5) 2-Phospho-D-glycerate <=> Phosphoenolpyruvate. 2-Phospho-D-glycerate <=> Phosphoenolpyruvate + H2O (R00658, EC 4.2.1.11). Catalysed by enolase 1/2/3: eno (ASO14_613).
6) Phosphoenolpyruvate => Pyruvate. ATP + Pyruvate <=> ADP + Phosphoenolpyruvate (R00200, EC 2.7.1.40). Catalysed by pyruvate kinase: pyk (ASO14_887).

## Reaction sequence 7
1) Chorismate => Anthranilate. Chorismate + Ammonia <=> Anthranilate + Pyruvate + H2O (R00985, EC 4.1.3.27). Catalysed by anthranilate synthase component I: trpE (ASO14_1475); anthranilate synthase component II: ASO14_1476. Alternatively: Chorismate + L-Glutamine <=> Anthranilate + Pyruvate + L-Glutamate (R00986, EC 4.1.3.27). Catalysed by anthranilate synthase component I: trpE; anthranilate synthase component II: ASO14_1476.
2) Anthranilate => N-(5-Phospho-D-ribosyl)anthranilate. N-(5-Phospho-D-ribosyl)anthranilate + Diphosphate <=> Anthranilate + 5-Phospho-alpha-D-ribose 1-diphosphate (R01073, EC 2.4.2.18). Catalysed by anthranilate phosphoribosyltransferase: trpD (ASO14_1449).
3) N-(5-Phospho-D-ribosyl)anthranilate <=> 1-(2-Carboxyphenylamino)-1-deoxy-D-ribulose 5-phosphate (R03509, EC 5.3.1.24). Catalysed by phosphoribosylanthranilate isomerase: ASO14_1451.
4) 1-(2-Carboxyphenylamino)-1-deoxy-D-ribulose 5-phosphate => Indoleglycerol phosphate. 1-(2-Carboxyphenylamino)-1-deoxy-D-ribulose 5-phosphate <=> Indoleglycerol phosphate + CO2 + H2O (R03508, EC 4.1.1.48). Catalysed by indole-3-glycerol phosphate synthase: ASO14_1450.
5) Indoleglycerol phosphate => L-Tryptophan. L-Serine + Indoleglycerol phosphate <=> L-Tryptophan + D-Glyceraldehyde 3-phosphate + H2O (R02722, EC 4.2.1.20). Catalysed by tryptophan synthase alpha chain: trpA (ASO14_1453); tryptophan synthase beta chain: trpB (ASO14_1452).

## Reaction sequence 8
1) L-Glutamate => N-Acetyl-L-glutamate. Acetyl-CoA + L-Glutamate <=> CoA + N-Acetyl-L-glutamate (R00259, EC 2.3.1.1). Catalysed by glutamate N-acetyltransferase / amino-acid N-acetyltransferase: argJ (ASO14_1699).
2) N-Acetyl-L-glutamate => N-Acetyl-L-glutamate 5-phosphate. ATP + N-Acetyl-L-glutamate <=> ADP + N-Acetyl-L-glutamate 5-phosphate (R02649, EC 2.7.2.8). Catalysed by acetylglutamate kinase: argB (ASO14_1698).
3) N-Acetyl-L-glutamate 5-phosphate => N-Acetyl-L-glutamate 5-semialdehyde. N-Acetyl-L-glutamate 5-semialdehyde + Orthophosphate + NADP+ <=> N-Acetyl-L-glutamate 5-phosphate + NADPH + H+ (R03443, EC 1.2.1.38). Catalysed by N-acetyl-gamma-glutamyl-phosphate reductase: argC (ASO14_1700).
4) N-Acetyl-L-glutamate 5-semialdehyde => N-Acetylornithine. N-Acetylornithine + 2-Oxoglutarate <=> N-Acetyl-L-glutamate 5-semialdehyde + L-Glutamate (R02283, EC 2.6.1.11). Catalysed by acetylornithine/N-succinyldiaminopimelate aminotransferase: argD (ASO14_1697).
5) N-Acetylornithine => L-Ornithine. N-Acetylornithine + L-Glutamate <=> L-Ornithine + N-Acetyl-L-glutamate (R02282, EC 2.3.1.35). Catalysed by glutamate N-acetyltransferase / amino-acid N-acetyltransferase: argJ.

## Reaction sequence 9
1) D-Fructose 6-phosphate + D-Glyceraldehyde 3-phosphate <=> D-Erythrose 4-phosphate + D-Xylulose 5-phosphate (R01067, EC 2.2.1.1). Catalysed by transketolase: tkt (ASO14_2032).
2) D-Erythrose 4-phosphate + D-Fructose 6-phosphate <=> Sedoheptulose 7-phosphate + D-Glyceraldehyde 3-phosphate. Sedoheptulose 7-phosphate + D-Glyceraldehyde 3-phosphate <=> D-Erythrose 4-phosphate + D-Fructose 6-phosphate (R08575, EC 2.2.1.2). Catalysed by transaldolase: fsa (ASO14_2548).
3) Sedoheptulose 7-phosphate + D-Glyceraldehyde 3-phosphate <=> D-Ribose 5-phosphate + D-Xylulose 5-phosphate (R01641, EC 2.2.1.1). Catalysed by transketolase: tkt.
4) D-Xylulose 5-phosphate <=> D-Ribulose 5-phosphate. D-Ribulose 5-phosphate <=> D-Xylulose 5-phosphate (R01529, EC 5.1.3.1). Catalysed by ribulose-phosphate 3-epimerase: rpe (ASO14_2193).
5) D-Ribulose 5-phosphate <=> D-Ribose 5-phosphate. D-Ribose 5-phosphate <=> D-Ribulose 5-phosphate (R01056, EC 5.3.1.6). Catalysed by ribose 5-phosphate isomerase B: rpiB (ASO14_2534).

## Reaction sequence 10
1) Oxaloacetate + Acetyl-CoA => Citrate. Citrate + CoA <=> Acetyl-CoA + H2O + Oxaloacetate (R00351, EC 2.3.3.1, 2.3.3.5). Catalysed by citrate synthase: citZ (ASO14_889).
2) Citrate => Isocitrate. Citrate <=> cis-Aconitate + H2O (R01325, EC 4.2.1.3). Catalysed by aconitate hydratase: acnA (ASO14_1557). Then: Isocitrate <=> cis-Aconitate + H2O (R01900, EC 4.2.1.3). Catalysed by aconitate hydratase: acnA. Alternatively: Citrate <=> Isocitrate (R01324, EC 4.2.1.3). Catalysed by aconitate hydratase: acnA.
3) Isocitrate => 2-Oxoglutarate. Isocitrate + NADP+ <=> Oxalosuccinate + NADPH + H+ (R01899, EC 1.1.1.42). Catalysed by isocitrate dehydrogenase: icd (ASO14_890). Then: Oxalosuccinate <=> 2-Oxoglutarate + CO2 (R00268, EC 1.1.1.42). Catalysed by isocitrate dehydrogenase: icd. Alternatively: Isocitrate + NADP+ <=> 2-Oxoglutarate + CO2 + NADPH + H+ (R00267, EC 1.1.1.42). Catalysed by isocitrate dehydrogenase: icd.

## Reaction sequence 11
1) L-Glutamate => L-Glutamyl 5-phosphate. ATP + L-Glutamate <=> ADP + L-Glutamyl 5-phosphate (R00239, EC 2.7.2.11). Catalysed by glutamate 5-kinase: proB (ASO14_1378).
2) L-Glutamyl 5-phosphate => L-Glutamate 5-semialdehyde. L-Glutamate 5-semialdehyde + Orthophosphate + NADP+ <=> L-Glutamyl 5-phosphate + NADPH + H+ (R03313, EC 1.2.1.41). Catalysed by glutamate-5-semialdehyde dehydrogenase: proA (ASO14_1379).
3) L-Glutamate 5-semialdehyde => (S)-1-Pyrroline-5-carboxylate. L-Glutamate 5-semialdehyde <=> (S)-1-Pyrroline-5-carboxylate + H2O (R03314). Non-enzymatic.
4) (S)-1-Pyrroline-5-carboxylate => L-Proline. L-Proline + NADP+ <=> (S)-1-Pyrroline-5-carboxylate + NADPH + H+ (R01251, EC 1.5.1.2). Catalysed by pyrroline-5-carboxylate reductase: proC (ASO14_1350), proC (ASO14_1637).

## Reaction sequence 12
1) Carbamoyl phosphate + L-Ornithine => L-Citrulline. Carbamoyl phosphate + L-Ornithine <=> Orthophosphate + L-Citrulline (R01398, EC 2.1.3.3). Catalysed by ornithine carbamoyltransferase: argF (ASO14_914).
2) L-Citrulline + L-Aspartate => N-(L-Arginino)succinate. ATP + L-Citrulline + L-Aspartate <=> AMP + Diphosphate + N-(L-Arginino)succinate (R01954, EC 6.3.4.5). Catalysed by argininosuccinate synthase: argG (ASO14_1631).
3) N-(L-Arginino)succinate => L-Arginine + Fumarate. N-(L-Arginino)succinate <=> Fumarate + L-Arginine (R01086, EC 4.3.2.1). Catalysed by argininosuccinate lyase: argH (ASO14_1630).

## Reaction sequence 13
1) L-Serine => O-Acetyl-L-serine. L-Serine + Acetyl-CoA <=> O-Acetyl-L-serine + CoA (R00586, EC 2.3.1.30). Catalysed by serine O-acetyltransferase: ASO14_1956.
2) O-Acetyl-L-serine + Hydrogen sulfide => L-Cysteine. O-Acetyl-L-serine + Hydrogen sulfide <=> L-Cysteine + Acetate (R00897, EC 2.5.1.47). Catalysed by cysteine synthase: cysK (ASO14_2821).

## Reaction sequence 14 (genes listed for only part of it)
1) L-Methionine => S-Adenosyl-L-methionine. Orthophosphate + Diphosphate + S-Adenosyl-L-methionine <=> ATP + L-Methionine + H2O (R00177, EC 2.5.1.6). Catalysed by S-adenosylmethionine synthetase: metK (ASO14_1604), metK (ASO14_792).
2) S-Adenosyl-L-methionine <=> S-Adenosyl-L-homocysteine (R10404, EC 2.1.1.-). Catalysed by putative AdoMet-dependent methyltransferase: ASO14_187.
3) S-Adenosyl-L-homocysteine => S-Ribosyl-L-homocysteine. S-Adenosyl-L-homocysteine + H2O <=> S-Ribosyl-L-homocysteine + Adenine (R00194, EC 3.2.2.9). Catalysed by adenosylhomocysteine nucleosidase: mtnN (ASO14_1085).
4) S-Ribosyl-L-homocysteine => L-Homocysteine. S-Ribosyl-L-homocysteine <=> (S)-4,5-Dihydroxypentane-2,3-dione + L-Homocysteine (R01291, EC 4.4.1.21). Catalysed by S-ribosylhomocysteine lyase: luxS (ASO14_579).
5) L-Homocysteine => L-Cystathionine. Reaction R10305. No gene is listed for this step.
6) L-Cystathionine => L-Cysteine. Reaction R01001. No gene is listed for this step.

## Reaction sequence 15
1) Chorismate <=> Prephenate (R01715, EC 5.4.99.5). Catalysed by chorismate mutase: aroH (ASO14_1978); chorismate mutase: ASO14_1014; 3-deoxy-7-phosphoheptulonate synthase / chorismate mutase: aroA.
2) Prephenate => Phenylpyruvate. Prephenate <=> Phenylpyruvate + H2O + CO2 (R01373, EC 4.2.1.51). Catalysed by prephenate dehydratase: ASO14_1015.
3) Phenylpyruvate => L-Phenylalanine. L-Phenylalanine + 2-Oxoglutarate <=> Phenylpyruvate + L-Glutamate (R00694, EC 2.6.1.9). Catalysed by histidinol-phosphate aminotransferase: hisC.

## Reaction sequence 16
1) Chorismate => Prephenate. Reaction R01715 (aroH, ASO14_1014, aroA), as in step 1 of reaction sequence 15.
2) Prephenate => 3-(4-Hydroxyphenyl)pyruvate. Prephenate + NAD+ <=> 3-(4-Hydroxyphenyl)pyruvate + CO2 + NADH + H+ (R01728, EC 1.3.1.12). Catalysed by prephenate dehydrogenase: ASO14_1976.
3) 3-(4-Hydroxyphenyl)pyruvate => L-Tyrosine. L-Tyrosine + 2-Oxoglutarate <=> 3-(4-Hydroxyphenyl)pyruvate + L-Glutamate (R00734, EC 2.6.1.9). Catalysed by histidinol-phosphate aminotransferase: hisC.

## Reaction sequence 17 (genes listed for only part of it)
1) Pyruvate => (R)-2-Methylmalate. Reaction R07399. No gene is listed for this step.
2) (R)-2-Methylmalate => 2-Methylmaleate. (R)-2-Methylmalate <=> 2-Methylmaleate + H2O (R03896, EC 4.2.1.35). Catalysed by 3-isopropylmalate/(R)-2-methylmalate dehydratase large subunit: leuC (ASO14_1585); 3-isopropylmalate/(R)-2-methylmalate dehydratase small subunit: leuD (ASO14_1584).
3) 2-Methylmaleate => D-erythro-3-Methylmalate. 2-Methylmaleate + H2O <=> D-erythro-3-Methylmalate (R03898, EC 4.2.1.35). Catalysed by 3-isopropylmalate/(R)-2-methylmalate dehydratase large subunit: leuC; 3-isopropylmalate/(R)-2-methylmalate dehydratase small subunit: leuD.
4) D-erythro-3-Methylmalate => 2-Oxobutanoate. 2-Oxobutanoate + CO2 + NADH + H+ <=> D-erythro-3-Methylmalate + NAD+ (R00994, EC 1.1.1.85). Catalysed by 3-isopropylmalate dehydrogenase: leuB (ASO14_1586).

## Reaction sequence 18 (genes listed for only part of it)
1) 3-Phospho-D-glycerate <=> 3-Phosphonooxypyruvate. 3-Phospho-D-glycerate + NAD+ <=> 3-Phosphonooxypyruvate + NADH + H+ (R01513, EC 1.1.1.95). Catalysed by D-3-phosphoglycerate dehydrogenase / 2-oxoglutarate reductase: serA (ASO14_544).
2) 3-Phosphonooxypyruvate <=> O-Phospho-L-serine. Reaction R04173. No gene is listed for this step.
3) O-Phospho-L-serine => L-Serine. O-Phospho-L-serine + H2O <=> L-Serine + Orthophosphate (R00582, EC 3.1.3.3). Catalysed by phosphoserine phosphatase: ASO14_543.

## Reaction sequence 19 (genes listed for only part of it)
1) D-Ribulose 5-phosphate + Formaldehyde <=> D-arabino-Hex-3-ulose 6-phosphate. Reaction R05338. No gene is listed for this step.
2) D-arabino-Hex-3-ulose 6-phosphate <=> D-Fructose 6-phosphate. Reaction R05339. No gene is listed for this step.
3) D-Fructose 6-phosphate <=> D-Fructose 1,6-bisphosphate. ATP + D-Fructose 6-phosphate <=> ADP + D-Fructose 1,6-bisphosphate (R00756, EC 2.7.1.11). Catalysed by 6-phosphofructokinase 1: pfkA (ASO14_886).
4) D-Fructose 1,6-bisphosphate <=> D-Glyceraldehyde 3-phosphate. D-Fructose 1,6-bisphosphate <=> Glycerone phosphate + D-Glyceraldehyde 3-phosphate (R01068, EC 4.1.2.13). Catalysed by fructose-bisphosphate aldolase, class II: fba (ASO14_2549).

## Further reactions
N-Succinyl-2-L-amino-6-oxoheptanedioate => N-Succinyl-LL-2,6-diaminoheptanedioate. N-Succinyl-LL-2,6-diaminoheptanedioate + 2-Oxoglutarate <=> N-Succinyl-2-L-amino-6-oxoheptanedioate + L-Glutamate (R04475, EC 2.6.1.17). Catalysed by acetylornithine/N-succinyldiaminopimelate aminotransferase: argD.
L-2-Amino-6-oxoheptanedioate => meso-2,6-Diaminoheptanedioate. meso-2,6-Diaminoheptanedioate + NADP+ + H2O <=> L-2-Amino-6-oxoheptanedioate + Ammonia + NADPH + H+ (R02755, EC 1.4.1.16). Catalysed by diaminopimelate dehydrogenase: ASO14_1345.
2,3,4,5-Tetrahydrodipicolinate => LL-2,6-Diaminoheptanedioate. LL-2,6-Diaminoheptanedioate + 2-Oxoglutarate <=> 2,3,4,5-Tetrahydrodipicolinate + L-Glutamate + H2O (R07613, EC 2.6.1.83). Catalysed by LL-diaminopimelate aminotransferase: ASO14_1688.
L-Threonine => 2-Oxobutanoate. L-Threonine <=> 2-Oxobutanoate + Ammonia (R00996, EC 4.3.1.19). Catalysed by threonine dehydratase: ilvA (ASO14_2600).
L-Arginine => L-Ornithine + Urea. L-Arginine + H2O <=> L-Ornithine + Urea (R00551, EC 3.5.3.1). Catalysed by arginase: rocF (ASO14_84).
O-Phospho-L-homoserine => L-Threonine. O-Phospho-L-homoserine + H2O <=> L-Threonine + Orthophosphate (R01466, EC 4.2.3.1). Catalysed by threonine synthase: thrC (ASO14_256).
L-Arogenate => L-Phenylalanine. L-Arogenate <=> L-Phenylalanine + H2O + CO2 (R00691, EC 4.2.1.51). Catalysed by prephenate dehydratase: ASO14_1015.
D-Ribose 5-phosphate => 5-Phospho-alpha-D-ribose 1-diphosphate. ATP + D-Ribose 5-phosphate <=> AMP + 5-Phospho-alpha-D-ribose 1-diphosphate (R01049, EC 2.7.6.1). Catalysed by ribose-phosphate pyrophosphokinase: prs (ASO14_2840).
Pyruvate => Oxaloacetate. ATP + Pyruvate + HCO3- <=> ADP + Orthophosphate + Oxaloacetate (R00344, EC 6.4.1.1). Catalysed by pyruvate carboxylase: pyc (ASO14_2257).
3-Methyl-2-oxobutanoic acid => alpha-Isopropylmalate. alpha-Isopropylmalate + CoA <=> Acetyl-CoA + 3-Methyl-2-oxobutanoic acid + H2O (R01213, EC 2.3.3.13). Catalysed by 2-isopropylmalate synthase: leuA (ASO14_1762).
alpha-Isopropylmalate => (2R,3S)-3-Isopropylmalate. (2R,3S)-3-Isopropylmalate <=> alpha-Isopropylmalate (R10170, EC 4.2.1.33). Catalysed by 3-isopropylmalate/(R)-2-methylmalate dehydratase large subunit: leuC; 3-isopropylmalate/(R)-2-methylmalate dehydratase small subunit: leuD.
(2R,3S)-3-Isopropylmalate => 4-Methyl-2-oxopentanoate. (2R,3S)-3-Isopropylmalate + NAD+ <=> 4-Methyl-2-oxopentanoate + CO2 + NADH + H+ (R10052, EC 1.1.1.85). Catalysed by 3-isopropylmalate dehydrogenase: leuB.
L-Aspartate => L-Asparagine. ATP + L-Aspartate + L-Glutamine + H2O <=> AMP + Diphosphate + L-Asparagine + L-Glutamate (R00578, EC 6.3.5.4). Catalysed by asparagine synthase (glutamine-hydrolysing): asnB (ASO14_441).
L-Glutamate => L-Glutamine. ATP + L-Glutamate + Ammonia <=> ADP + Orthophosphate + L-Glutamine (R00253, EC 6.3.1.2). Catalysed by glutamine synthetase: glnA (ASO14_2051).
L-Glutamine => L-Glutamate. 2 L-Glutamate + NADP+ <=> L-Glutamine + 2-Oxoglutarate + NADPH + H+ (R00114, EC 1.4.1.13). Catalysed by glutamate synthase (NADPH) large chain: ASO14_681; glutamate synthase (NADPH) small chain: gltD (ASO14_682).
Glycine <=> L-Serine. 5,10-Methylenetetrahydrofolate + Glycine + H2O <=> Tetrahydrofolate + L-Serine (R00945, EC 2.1.2.1). Catalysed by glycine hydroxymethyltransferase: ASO14_2532.
L-Serine => Pyruvate. L-Serine <=> Pyruvate + Ammonia (R00220, EC 4.3.1.17, 4.3.1.19). Catalysed by L-serine dehydratase: sdaAA (ASO14_2187), sdaAB (ASO14_2188); threonine dehydratase: ilvA.
(S)-1-Pyrroline-5-carboxylate => L-Proline. L-Proline + NAD+ <=> (S)-1-Pyrroline-5-carboxylate + NADH + H+ (R01248, EC 1.5.1.2). Catalysed by pyrroline-5-carboxylate reductase: proC.
O-Phospho-L-serine => L-Cysteine. O-Phospho-L-serine + Hydrogen sulfide <=> L-Cysteine + Orthophosphate (R07274, EC 2.5.1.47). Catalysed by cysteine synthase: cysK.
L-Histidinol => L-Histidine. L-Histidinol + 2 NAD+ + H2O <=> L-Histidine + 2 NADH + 2 H+ (R01158, EC 1.1.1.23). Catalysed by histidinol dehydrogenase: hisD.
L-Leucine <=> 4-Methyl-2-oxopentanoate. L-Leucine + 2-Oxoglutarate <=> 4-Methyl-2-oxopentanoate + L-Glutamate (R01090, EC 2.6.1.42). Catalysed by branched-chain amino acid aminotransferase: ilvE.

This pathway is Biosynthesis of amino acids - Kurthia sp. 11kri321.
KEGG pathway kur01230
Class: Pathway map

## Modules complete in this genome
Lysine biosynthesis, DAP dehydrogenase pathway, aspartate => lysine (M00526)
Lysine biosynthesis, DAP aminotransferase pathway, aspartate => lysine (M00527)
Valine/isoleucine biosynthesis, pyruvate => valine / 2-oxobutanoate => isoleucine (M00019)
Cysteine biosynthesis, serine => cysteine (M00021)
Shikimate pathway, phosphoenolpyruvate + erythrose-4P => chorismate (M00022)
Tryptophan biosynthesis, chorismate => tryptophan (M00023)
Histidine biosynthesis, PRPP => histidine (M00026)
Ornithine biosynthesis, glutamate => ornithine (M00028)
Citrate cycle, first carbon oxidation, oxaloacetate => 2-oxoglutarate (M00010)
Glycolysis, core module involving three-carbon compounds (M00002)
PRPP biosynthesis, ribose-5P => PRPP (M00005)
Lysine biosynthesis, acetyl-DAP pathway, aspartate => lysine (M00525)
Pentose phosphate pathway, non-oxidative phase, fructose-6P => ribose-5P (M00007)
Proline biosynthesis, glutamate => proline (M00015)
Methionine biosynthesis, aspartate => homoserine => methionine (M00017)
Threonine biosynthesis, aspartate => homoserine => threonine (M00018)
Isoleucine biosynthesis, threonine => 2-oxobutanoate => isoleucine (M00570)
Leucine biosynthesis, 2-oxoisovalerate => 2-oxoisocaproate (M00432)
Arginine biosynthesis, ornithine => arginine (M00844)
